Phosphonate and phosphinate metabolism - Burkholderia pseudomallei MSHR305
KEGG pathway bpse00440
Organism: Burkholderia pseudomallei MSHR305 (Prokaryotes > Bacteria > Betaproteobacteria > Burkholderia)
The steps and any description are KEGG's general ones. This genome's genes are matched to them by orthology.
Class: Metabolism > Metabolism of other amino acids

Natural products containing carbon-phosphorous bonds, so-called C-P compounds, are derivatives of phosphonate and phosphinate with substitution of alkyl group for hydrogen of phosphorus-hydrogen bonds. C-P compounds have been found in many organisms, but only protists and bacteria, mostly Actinobacteria, have biosynthetic capacity. A common reaction in the biosynthetic pathway is C-P bond forming reaction from phosphoenolpyruvate (PEP) to phosphonopyruvate (PnPy) catalyzed by PEP phosphomutase. 2-Aminoethylphosphonate (AEP) is the most abundant C-P compound in the natural world. AEP derivatives include phosphonoprotein, phosphonoglycan, and phosphonolipid. Other known C-P compounds are bioactive substances used in medicine (antibiotics) and agriculture (herbicide) such as fosfomycin, FR-33289, rhizocticin, and bialaphos.

Reactions
* Phosphoenolpyruvate <=> 3-Phosphonopyruvate (R00661, EC 5.4.2.9). Catalysed by phosphoenolpyruvate phosphomutase: aepX (BDL_3735), aepX (BDL_3837).
* 3-Phosphonopyruvate => Phosphonoacetaldehyde. 3-Phosphonopyruvate <=> Phosphonoacetaldehyde + CO2 (R04053, EC 4.1.1.82). Catalysed by phosphonopyruvate decarboxylase: aepY (BDL_3734), aepY (BDL_3836).
* Phosphonoacetaldehyde => Phosphonoacetate. Phosphonoacetaldehyde + NAD+ + H2O <=> Phosphonoacetate + NADH + H+ (R04251, EC 1.2.1.-). Catalysed by phosphonoacetaldehyde dehydrogenase: phnY (BDL_3581), phnY (BDL_3834).
* Phosphonoacetate => Acetate. Phosphonoacetate + H2O <=> Acetate + Orthophosphate (R00318, EC 3.11.1.2). Catalysed by phosphonoacetate hydrolase: phnA (BDL_3580).
* Methylphosphonate => alpha-D-Ribose 1-methylphosphonate 5-triphosphate. ATP + Methylphosphonate <=> alpha-D-Ribose 1-methylphosphonate 5-triphosphate + Adenine (R10185, EC 2.7.8.37). Catalysed by alpha-D-ribose 1-methylphosphonate 5-triphosphate synthase subunit PhnL: phnL (BDL_2592); alpha-D-ribose 1-methylphosphonate 5-triphosphate synthase subunit PhnI: BDL_2589; alpha-D-ribose 1-methylphosphonate 5-triphosphate synthase subunit PhnH: phnH (BDL_2588); alpha-D-ribose 1-methylphosphonate 5-triphosphate synthase subunit PhnG: phnG (BDL_2587).
* alpha-D-Ribose 1-methylphosphonate 5-triphosphate => alpha-D-Ribose 1-methylphosphonate 5-phosphate. alpha-D-Ribose 1-methylphosphonate 5-triphosphate + H2O <=> alpha-D-Ribose 1-methylphosphonate 5-phosphate + Diphosphate (R10186, EC 3.6.1.63). Catalysed by alpha-D-ribose 1-methylphosphonate 5-triphosphate diphosphatase: phnM (BDL_2593).
* alpha-D-Ribose 1-methylphosphonate 5-phosphate => Methane + alpha-D-Ribose 1,2-cyclic phosphate 5-phosphate. alpha-D-Ribose 1-methylphosphonate 5-phosphate + S-Adenosyl-L-methionine + Reduced acceptor <=> alpha-D-Ribose 1,2-cyclic phosphate 5-phosphate + Methane + L-Methionine + 5'-Deoxyadenosine + Acceptor (R10204, EC 4.7.1.1). Catalysed by alpha-D-ribose 1-methylphosphonate 5-phosphate C-P lyase: BDL_2590.
* 2-Aminoethylphosphonate => Phosphonoacetaldehyde. 2-Aminoethylphosphonate + Pyruvate <=> Phosphonoacetaldehyde + L-Alanine (R04152, EC 2.6.1.37). Catalysed by 2-aminoethylphosphonate-pyruvate transaminase: phnW (BDL_3575), BDL_3733.
